654.213 (emmamglass/ProbioticsAndWomensHealth): Streptomycin biosynthesis
Organism: Aeromonas veronii
7 reactions and 13 genes.
The model file names no subsystems; reactions are grouped by the subsystem or pathway that their identifiers have in BiGG, VMH, KEGG or MetaCyc, so a group may be only a fragment of its pathway.
Identifiers like avr:B565_1092 are KEGG genes, often of other species, which seem to stand in for this genome's matching genes.

- D-Glucose + ATP ⇌ D-glucose-6-phosphate + ADP + H+ in the cytosol. Hexokinase (EC 2.7.1.1, 2.7.1.2), encoded by avr:B565_1092 or myl:C3E77_01360 or csr:Cspa_c55570 or atm:ANT_08960 or mum:FCL38_14945.
- TTP + Glucose-1-phosphate ⇌ PPi + dTDPglucose in the cytosol. Dttp:Alpha-D-Glucose-1-Phosphate Thymidylyltransferase (EC 2.7.7.24), encoded by xyl:ET495_09035 or avr:B565_1538.
- dTDPglucose → H2O + dTDP-4-oxo-6-deoxy-D-glucose in the cytosol. Dtdp-Glucose 4,6-Dehydratase (EC 4.2.1.46), encoded by avr:B565_1536 or hma:rrnAC2178.
- dTDP-4-oxo-6-deoxy-D-glucose ⇌ dTDP-4-oxo-L-rhamnose in the cytosol. dTDP-4-dehydro-6-deoxy-D-glucose 3,5-epimerase (EC 5.1.3.13), encoded by avo:AMS64_16690.
- NADPH + H+ + dTDP-4-oxo-L-rhamnose ⇌ dTDP-rhamnose + NADP in the cytosol. Dtdp-4-Dehydrorhamnose Reductase (EC 1.1.1.133), encoded by aem:CK911_10435.
- Inositol 3-phosphate + H2O → Phosphate + L-Inositol in the cytosol. Myo-Inositol-1(Or 4)-Monophosphatase (EC 3.1.3.25), encoded by aha:AHA_1710.
- L-Inositol + NAD ⇌ 2-Inosose + NADH + H+ in the cytosol. myo-Inositol:NAD+ 2-oxidoreductase (EC 1.1.1.18), encoded by teh:GKE56_13165.